A KEGG organism pathway
Organism: Rhodobacterales bacterium HKCCA1288 (Prokaryotes > Bacteria > Alphaproteobacteria > unclassified Rhodobacterales)
The steps and any description are KEGG's general ones. This genome's genes are matched to them by orthology.

Reaction sequence 1
1. Pyruvate => (S)-2-Acetolactate. (S)-2-Acetolactate + CO2 <=> 2 Pyruvate (R00226, EC 2.2.1.6). Catalysed by acetolactate synthase I/II/III large subunit: I3V23_03475, I3V23_04215, I3V23_10090; acetolactate synthase I/III small subunit: ilvN (I3V23_03480).
2. (S)-2-Acetolactate <=> 3-Hydroxy-3-methyl-2-oxobutanoic acid (R05071, EC 1.1.1.86). Catalysed by ketol-acid reductoisomerase: ilvC (I3V23_00210).
3. 3-Hydroxy-3-methyl-2-oxobutanoic acid => (R)-2,3-Dihydroxy-3-methylbutanoate. (R)-2,3-Dihydroxy-3-methylbutanoate + NADP+ <=> 3-Hydroxy-3-methyl-2-oxobutanoic acid + NADPH + H+ (R04440, EC 1.1.1.86). Catalysed by ketol-acid reductoisomerase: ilvC.
  Alternative to steps 2-3: (S)-2-Acetolactate => (R)-2,3-Dihydroxy-3-methylbutanoate. (R)-2,3-Dihydroxy-3-methylbutanoate + NADP+ <=> (S)-2-Acetolactate + NADPH + H+ (R04439, EC 1.1.1.86). Catalysed by ketol-acid reductoisomerase: ilvC.
4. (R)-2,3-Dihydroxy-3-methylbutanoate => 3-Methyl-2-oxobutanoic acid. (R)-2,3-Dihydroxy-3-methylbutanoate <=> 3-Methyl-2-oxobutanoic acid + H2O (R04441, EC 4.2.1.9). Catalysed by dihydroxy-acid dehydratase: ilvD (I3V23_09650).
5. 3-Methyl-2-oxobutanoic acid <=> L-Valine. L-Valine + 2-Oxoglutarate <=> 3-Methyl-2-oxobutanoic acid + L-Glutamate (R01214, EC 2.6.1.42). Catalysed by branched-chain amino acid aminotransferase: I3V23_08615, I3V23_10185, I3V23_11275.
6. New starting compound: 2-Oxobutanoate => (S)-2-Aceto-2-hydroxybutanoate. Pyruvate + 2-Oxobutanoate <=> (S)-2-Aceto-2-hydroxybutanoate + CO2 (R08648, EC 2.2.1.6). Catalysed by acetolactate synthase I/II/III large subunit: I3V23_03475, I3V23_04215, I3V23_10090; acetolactate synthase I/III small subunit: ilvN.
7. (S)-2-Aceto-2-hydroxybutanoate <=> (R)-3-Hydroxy-3-methyl-2-oxopentanoate (R05069, EC 1.1.1.86). Catalysed by ketol-acid reductoisomerase: ilvC.
8. (R)-3-Hydroxy-3-methyl-2-oxopentanoate => (R)-2,3-Dihydroxy-3-methylpentanoate. (R)-2,3-Dihydroxy-3-methylpentanoate + NADP+ <=> (R)-3-Hydroxy-3-methyl-2-oxopentanoate + NADPH + H+ (R05068, EC 1.1.1.86). Catalysed by ketol-acid reductoisomerase: ilvC.
9. (R)-2,3-Dihydroxy-3-methylpentanoate => (S)-3-Methyl-2-oxopentanoic acid. (R)-2,3-Dihydroxy-3-methylpentanoate <=> (S)-3-Methyl-2-oxopentanoic acid + H2O (R05070, EC 4.2.1.9). Catalysed by dihydroxy-acid dehydratase: ilvD.
10. (S)-3-Methyl-2-oxopentanoic acid <=> L-Isoleucine. L-Isoleucine + 2-Oxoglutarate <=> (S)-3-Methyl-2-oxopentanoic acid + L-Glutamate (R02199, EC 2.6.1.42). Catalysed by branched-chain amino acid aminotransferase: I3V23_08615, I3V23_10185, I3V23_11275.

Reaction sequence 2
1. L-Aspartate => 4-Phospho-L-aspartate. ATP + L-Aspartate <=> ADP + 4-Phospho-L-aspartate (R00480, EC 2.7.2.4). Catalysed by aspartate kinase: I3V23_00345.
2. 4-Phospho-L-aspartate => L-Aspartate 4-semialdehyde. L-Aspartate 4-semialdehyde + Orthophosphate + NADP+ <=> 4-Phospho-L-aspartate + NADPH + H+ (R02291, EC 1.2.1.11). Catalysed by aspartate-semialdehyde dehydrogenase: I3V23_10145.
3. L-Aspartate 4-semialdehyde => (2S,4S)-4-Hydroxy-2,3,4,5-tetrahydrodipicolinate. L-Aspartate 4-semialdehyde + Pyruvate <=> (2S,4S)-4-Hydroxy-2,3,4,5-tetrahydrodipicolinate + H2O (R10147, EC 4.3.3.7). Catalysed by 4-hydroxy-tetrahydrodipicolinate synthase: I3V23_10060.
4. (2S,4S)-4-Hydroxy-2,3,4,5-tetrahydrodipicolinate => 2,3,4,5-Tetrahydrodipicolinate. 2,3,4,5-Tetrahydrodipicolinate + NAD+ + H2O <=> (2S,4S)-4-Hydroxy-2,3,4,5-tetrahydrodipicolinate + NADH + H+ (R04198, EC 1.17.1.8). Catalysed by 4-hydroxy-tetrahydrodipicolinate reductase: I3V23_07960. Alternatively: 2,3,4,5-Tetrahydrodipicolinate + NADP+ + H2O <=> (2S,4S)-4-Hydroxy-2,3,4,5-tetrahydrodipicolinate + NADPH + H+ (R04199, EC 1.17.1.8). Catalysed by 4-hydroxy-tetrahydrodipicolinate reductase: I3V23_07960.
5. 2,3,4,5-Tetrahydrodipicolinate => N-Succinyl-2-L-amino-6-oxoheptanedioate. Succinyl-CoA + 2,3,4,5-Tetrahydrodipicolinate + H2O <=> CoA + N-Succinyl-2-L-amino-6-oxoheptanedioate (R04365, EC 2.3.1.117). Catalysed by 2,3,4,5-tetrahydropyridine-2,6-dicarboxylate N-succinyltransferase: dapD (I3V23_08740).
6. N-Succinyl-2-L-amino-6-oxoheptanedioate => N-Succinyl-LL-2,6-diaminoheptanedioate. N-Succinyl-LL-2,6-diaminoheptanedioate + 2-Oxoglutarate <=> N-Succinyl-2-L-amino-6-oxoheptanedioate + L-Glutamate (R04475, EC 2.6.1.17). Catalysed by acetylornithine/N-succinyldiaminopimelate aminotransferase: I3V23_06120.
7. N-Succinyl-LL-2,6-diaminoheptanedioate => LL-2,6-Diaminoheptanedioate. N-Succinyl-LL-2,6-diaminoheptanedioate + H2O <=> Succinate + LL-2,6-Diaminoheptanedioate (R02734, EC 3.5.1.18). Catalysed by succinyl-diaminopimelate desuccinylase: I3V23_07080, dapE (I3V23_08830).
8. LL-2,6-Diaminoheptanedioate <=> meso-2,6-Diaminoheptanedioate (R02735, EC 5.1.1.7). Catalysed by diaminopimelate epimerase: I3V23_08255.
9. meso-2,6-Diaminoheptanedioate => L-Lysine. meso-2,6-Diaminoheptanedioate <=> L-Lysine + CO2 (R00451, EC 4.1.1.20). Catalysed by diaminopimelate decarboxylase: lysA (I3V23_08380).

Reaction sequence 3 (genes listed for only part of it)
1. L-Aspartate => 4-Phospho-L-aspartate. Reaction R00480 (I3V23_00345), as in step 1 of reaction sequence 2.
2. 4-Phospho-L-aspartate => L-Aspartate 4-semialdehyde. Reaction R02291 (I3V23_10145), as in step 2 of reaction sequence 2.
3. L-Aspartate 4-semialdehyde => L-Homoserine. L-Homoserine + NAD+ <=> L-Aspartate 4-semialdehyde + NADH + H+ (R01773, EC 1.1.1.3). Catalysed by homoserine dehydrogenase: I3V23_12215. Alternatively: L-Homoserine + NADP+ <=> L-Aspartate 4-semialdehyde + NADPH + H+ (R01775, EC 1.1.1.3). Catalysed by homoserine dehydrogenase: I3V23_12215.
4. L-Homoserine => O-Succinyl-L-homoserine. Succinyl-CoA + L-Homoserine <=> CoA + O-Succinyl-L-homoserine (R01777, EC 2.3.1.46). Catalysed by homoserine O-succinyltransferase/O-acetyltransferase: I3V23_02945.
5. O-Succinyl-L-homoserine => L-Cystathionine. O-Succinyl-L-homoserine + L-Cysteine <=> L-Cystathionine + Succinate (R03260, EC 2.5.1.48). Catalysed by cystathionine gamma-synthase: I3V23_02645.
6. From the product of step 3: L-Homoserine => O-Phospho-L-homoserine. Reaction R01771. No gene is listed for this step.
7. O-Phospho-L-homoserine => L-Cystathionine. Reaction R13363. No gene is listed for this step.
8. L-Cystathionine => L-Homocysteine. L-Cystathionine + H2O <=> L-Homocysteine + Ammonia + Pyruvate (R01286, EC 4.4.1.13). Catalysed by cysteine-S-conjugate beta-lyase: I3V23_08335.
9. L-Homocysteine => L-Methionine. 5-Methyltetrahydrofolate + L-Homocysteine <=> Tetrahydrofolate + L-Methionine (R00946, EC 2.1.1.13). Catalysed by 5-methyltetrahydrofolate--homocysteine methyltransferase: bmt (I3V23_01010), I3V23_01560.

Reaction sequence 4
1. Phosphoenolpyruvate + D-Erythrose 4-phosphate => 2-Dehydro-3-deoxy-D-arabino-heptonate 7-phosphate. Phosphoenolpyruvate + D-Erythrose 4-phosphate + H2O <=> 2-Dehydro-3-deoxy-D-arabino-heptonate 7-phosphate + Orthophosphate (R01826, EC 2.5.1.54). Catalysed by 3-deoxy-7-phosphoheptulonate synthase: I3V23_03340.
2. 2-Dehydro-3-deoxy-D-arabino-heptonate 7-phosphate => 3-Dehydroquinate. 2-Dehydro-3-deoxy-D-arabino-heptonate 7-phosphate <=> 3-Dehydroquinate + Orthophosphate (R03083, EC 4.2.3.4). Catalysed by 3-dehydroquinate synthase: I3V23_03125.
3. 3-Dehydroquinate => 3-Dehydroshikimate. 3-Dehydroquinate <=> 3-Dehydroshikimate + H2O (R03084, EC 4.2.1.10). Catalysed by 3-dehydroquinate dehydratase II: aroQ (I3V23_09965).
4. 3-Dehydroshikimate => Shikimate. Shikimate + NADP+ <=> 3-Dehydroshikimate + NADPH + H+ (R02413, EC 1.1.1.25). Catalysed by shikimate dehydrogenase: I3V23_09315.
5. Shikimate => Shikimate 3-phosphate. ATP + Shikimate <=> ADP + Shikimate 3-phosphate (R02412, EC 2.7.1.71). Catalysed by shikimate kinase: I3V23_03130.
6. Shikimate 3-phosphate => 5-O-(1-Carboxyvinyl)-3-phosphoshikimate. Phosphoenolpyruvate + Shikimate 3-phosphate <=> Orthophosphate + 5-O-(1-Carboxyvinyl)-3-phosphoshikimate (R03460, EC 2.5.1.19). Catalysed by 3-phosphoshikimate 1-carboxyvinyltransferase: aroA (I3V23_10850).
7. 5-O-(1-Carboxyvinyl)-3-phosphoshikimate => Chorismate. 5-O-(1-Carboxyvinyl)-3-phosphoshikimate <=> Chorismate + Orthophosphate (R01714, EC 4.2.3.5). Catalysed by chorismate synthase: aroC (I3V23_08645).

Reaction sequence 5
1. Chorismate => Anthranilate. Chorismate + Ammonia <=> Anthranilate + Pyruvate + H2O (R00985, EC 4.1.3.27). Catalysed by anthranilate synthase component I: I3V23_03510; anthranilate synthase component II: I3V23_03520. Alternatively: Chorismate + L-Glutamine <=> Anthranilate + Pyruvate + L-Glutamate (R00986, EC 4.1.3.27). Catalysed by anthranilate synthase component I: I3V23_03510; anthranilate synthase component II: I3V23_03520.
2. Anthranilate => N-(5-Phospho-D-ribosyl)anthranilate. N-(5-Phospho-D-ribosyl)anthranilate + Diphosphate <=> Anthranilate + 5-Phospho-alpha-D-ribose 1-diphosphate (R01073, EC 2.4.2.18). Catalysed by anthranilate phosphoribosyltransferase: trpD (I3V23_03525).
3. N-(5-Phospho-D-ribosyl)anthranilate <=> 1-(2-Carboxyphenylamino)-1-deoxy-D-ribulose 5-phosphate (R03509, EC 5.3.1.24). Catalysed by phosphoribosylanthranilate isomerase: I3V23_06640.
4. 1-(2-Carboxyphenylamino)-1-deoxy-D-ribulose 5-phosphate => Indoleglycerol phosphate. 1-(2-Carboxyphenylamino)-1-deoxy-D-ribulose 5-phosphate <=> Indoleglycerol phosphate + CO2 + H2O (R03508, EC 4.1.1.48). Catalysed by indole-3-glycerol phosphate synthase: trpC (I3V23_03530).
5. Indoleglycerol phosphate => L-Tryptophan. L-Serine + Indoleglycerol phosphate <=> L-Tryptophan + D-Glyceraldehyde 3-phosphate + H2O (R02722, EC 4.2.1.20). Catalysed by tryptophan synthase alpha chain: I3V23_06605; tryptophan synthase beta chain: trpB (I3V23_06635).

Reaction sequence 6
1. Glycerone phosphate <=> D-Glyceraldehyde 3-phosphate. D-Glyceraldehyde 3-phosphate <=> Glycerone phosphate (R01015, EC 5.3.1.1). Catalysed by triosephosphate isomerase (TIM): I3V23_01255.
2. D-Glyceraldehyde 3-phosphate <=> 3-Phospho-D-glyceroyl phosphate. D-Glyceraldehyde 3-phosphate + Orthophosphate + NAD+ <=> 3-Phospho-D-glyceroyl phosphate + NADH + H+ (R01061, EC 1.2.1.12). Catalysed by glyceraldehyde 3-phosphate dehydrogenase (phosphorylating): gap (I3V23_03870), gap (I3V23_03890), I3V23_07270.
3. 3-Phospho-D-glyceroyl phosphate <=> 3-Phospho-D-glycerate. ATP + 3-Phospho-D-glycerate <=> ADP + 3-Phospho-D-glyceroyl phosphate (R01512, EC 2.7.2.3). Catalysed by phosphoglycerate kinase: I3V23_03895.
4. 3-Phospho-D-glycerate <=> 2-Phospho-D-glycerate. 2-Phospho-D-glycerate <=> 3-Phospho-D-glycerate (R01518, EC 5.4.2.12). Catalysed by 2,3-bisphosphoglycerate-independent phosphoglycerate mutase: I3V23_08705.
5. 2-Phospho-D-glycerate <=> Phosphoenolpyruvate. 2-Phospho-D-glycerate <=> Phosphoenolpyruvate + H2O (R00658, EC 4.2.1.11). Catalysed by enolase 1/2/3: eno (I3V23_03635).
6. Phosphoenolpyruvate => Pyruvate. ATP + Pyruvate <=> ADP + Phosphoenolpyruvate (R00200, EC 2.7.1.40). Catalysed by pyruvate kinase: pyk (I3V23_09700).

Reaction sequence 7
1. L-Glutamate => N-Acetyl-L-glutamate. Acetyl-CoA + L-Glutamate <=> CoA + N-Acetyl-L-glutamate (R00259, EC 2.3.1.1). Catalysed by glutamate N-acetyltransferase / amino-acid N-acetyltransferase: argJ (I3V23_08780).
2. N-Acetyl-L-glutamate => N-Acetyl-L-glutamate 5-phosphate. ATP + N-Acetyl-L-glutamate <=> ADP + N-Acetyl-L-glutamate 5-phosphate (R02649, EC 2.7.2.8). Catalysed by acetylglutamate kinase: argB (I3V23_10695).
3. N-Acetyl-L-glutamate 5-phosphate => N-Acetyl-L-glutamate 5-semialdehyde. N-Acetyl-L-glutamate 5-semialdehyde + Orthophosphate + NADP+ <=> N-Acetyl-L-glutamate 5-phosphate + NADPH + H+ (R03443, EC 1.2.1.38). Catalysed by N-acetyl-gamma-glutamyl-phosphate reductase: I3V23_02900.
4. N-Acetyl-L-glutamate 5-semialdehyde => N-Acetylornithine. N-Acetylornithine + 2-Oxoglutarate <=> N-Acetyl-L-glutamate 5-semialdehyde + L-Glutamate (R02283, EC 2.6.1.11). Catalysed by acetylornithine/N-succinyldiaminopimelate aminotransferase: I3V23_06120.
5. N-Acetylornithine => L-Ornithine. N-Acetylornithine + L-Glutamate <=> L-Ornithine + N-Acetyl-L-glutamate (R02282, EC 2.3.1.35). Catalysed by glutamate N-acetyltransferase / amino-acid N-acetyltransferase: argJ.

Reaction sequence 8
1. D-Fructose 6-phosphate + D-Glyceraldehyde 3-phosphate <=> D-Erythrose 4-phosphate + D-Xylulose 5-phosphate (R01067, EC 2.2.1.1). Catalysed by transketolase: tkt (I3V23_03860), I3V23_05475, I3V23_05480, I3V23_05490.
2. D-Erythrose 4-phosphate + D-Fructose 6-phosphate <=> Sedoheptulose 7-phosphate + D-Glyceraldehyde 3-phosphate. Sedoheptulose 7-phosphate + D-Glyceraldehyde 3-phosphate <=> D-Erythrose 4-phosphate + D-Fructose 6-phosphate (R08575, EC 2.2.1.2). Catalysed by transaldolase: fsa (I3V23_01175).
3. Sedoheptulose 7-phosphate + D-Glyceraldehyde 3-phosphate <=> D-Ribose 5-phosphate + D-Xylulose 5-phosphate (R01641, EC 2.2.1.1). Catalysed by transketolase: tkt, I3V23_05475, I3V23_05480, I3V23_05490.
4. D-Xylulose 5-phosphate <=> D-Ribulose 5-phosphate. D-Ribulose 5-phosphate <=> D-Xylulose 5-phosphate (R01529, EC 5.1.3.1). Catalysed by ribulose-phosphate 3-epimerase: I3V23_06935.
5. D-Ribulose 5-phosphate <=> D-Ribose 5-phosphate. D-Ribose 5-phosphate <=> D-Ribulose 5-phosphate (R01056, EC 5.3.1.6). Catalysed by ribose 5-phosphate isomerase A: rpiA (I3V23_12055).

Reaction sequence 9
1. 3-Phospho-D-glycerate <=> 3-Phosphonooxypyruvate. 3-Phospho-D-glycerate + NAD+ <=> 3-Phosphonooxypyruvate + NADH + H+ (R01513, EC 1.1.1.95). Catalysed by D-3-phosphoglycerate dehydrogenase / 2-oxoglutarate reductase: I3V23_01140, I3V23_02170, I3V23_08920.
2. 3-Phosphonooxypyruvate <=> O-Phospho-L-serine. O-Phospho-L-serine + 2-Oxoglutarate <=> 3-Phosphonooxypyruvate + L-Glutamate (R04173, EC 2.6.1.52). Catalysed by phosphoserine aminotransferase: I3V23_08925.
3. O-Phospho-L-serine => L-Serine. O-Phospho-L-serine + H2O <=> L-Serine + Orthophosphate (R00582, EC 3.1.3.3). Catalysed by phosphoserine phosphatase: serB (I3V23_09025).

Reaction sequence 10
1. Chorismate <=> Prephenate (R01715, EC 5.4.99.5). Catalysed by chorismate mutase: I3V23_10905.
2. Prephenate => Phenylpyruvate. Prephenate <=> Phenylpyruvate + H2O + CO2 (R01373, EC 4.2.1.51). Catalysed by prephenate dehydratase: I3V23_07210.
3. Phenylpyruvate => L-Phenylalanine. L-Phenylalanine + 2-Oxoglutarate <=> Phenylpyruvate + L-Glutamate (R00694, EC 2.6.1.1, 2.6.1.57, 2.6.1.9). Catalysed by aspartate aminotransferase: I3V23_00540; histidinol-phosphate aminotransferase: I3V23_06085, I3V23_06950; aromatic-amino-acid transaminase: I3V23_10040.

Reaction sequence 11
1. Chorismate => Prephenate. Reaction R01715 (I3V23_10905), as in step 1 of reaction sequence 10.
2. Prephenate => L-Arogenate. Oxaloacetate + L-Arogenate <=> L-Aspartate + Prephenate (R01731, EC 2.6.1.57). Catalysed by aromatic-amino-acid transaminase: I3V23_10040.
3. L-Arogenate => L-Tyrosine. L-Arogenate + NAD+ <=> L-Tyrosine + CO2 + NADH + H+ (R00732, EC 1.3.1.43). Catalysed by cyclohexadieny/prephenate dehydrogenase: I3V23_06080.

Reaction sequence 12
1. Oxaloacetate + Acetyl-CoA => Citrate. Citrate + CoA <=> Acetyl-CoA + H2O + Oxaloacetate (R00351, EC 2.3.3.1). Catalysed by citrate synthase: gltA (I3V23_03565), I3V23_12180.
2. Citrate => Isocitrate. Citrate <=> cis-Aconitate + H2O (R01325, EC 4.2.1.3). Catalysed by aconitate hydratase: acnA (I3V23_00585). Then: Isocitrate <=> cis-Aconitate + H2O (R01900, EC 4.2.1.3). Catalysed by aconitate hydratase: acnA. Alternatively: Citrate <=> Isocitrate (R01324, EC 4.2.1.3). Catalysed by aconitate hydratase: acnA.
3. Isocitrate => 2-Oxoglutarate. Isocitrate + NADP+ <=> Oxalosuccinate + NADPH + H+ (R01899, EC 1.1.1.42). Catalysed by isocitrate dehydrogenase: I3V23_01590, I3V23_04270. Then: Oxalosuccinate <=> 2-Oxoglutarate + CO2 (R00268, EC 1.1.1.42). Catalysed by isocitrate dehydrogenase: I3V23_01590, I3V23_04270. Alternatively: Isocitrate + NADP+ <=> 2-Oxoglutarate + CO2 + NADPH + H+ (R00267, EC 1.1.1.42). Catalysed by isocitrate dehydrogenase: I3V23_01590, I3V23_04270.

Reaction sequence 13
1. L-Glutamate => L-Glutamyl 5-phosphate. ATP + L-Glutamate <=> ADP + L-Glutamyl 5-phosphate (R00239, EC 2.7.2.11). Catalysed by glutamate 5-kinase: I3V23_02635.
2. L-Glutamyl 5-phosphate => L-Glutamate 5-semialdehyde. L-Glutamate 5-semialdehyde + Orthophosphate + NADP+ <=> L-Glutamyl 5-phosphate + NADPH + H+ (R03313, EC 1.2.1.41). Catalysed by glutamate-5-semialdehyde dehydrogenase: I3V23_02640.
3. L-Glutamate 5-semialdehyde => (S)-1-Pyrroline-5-carboxylate. L-Glutamate 5-semialdehyde <=> (S)-1-Pyrroline-5-carboxylate + H2O (R03314). Non-enzymatic.
4. (S)-1-Pyrroline-5-carboxylate => L-Proline. L-Proline + NADP+ <=> (S)-1-Pyrroline-5-carboxylate + NADPH + H+ (R01251, EC 1.5.1.2). Catalysed by pyrroline-5-carboxylate reductase: I3V23_05915.

Reaction sequence 14
1. Carbamoyl phosphate + L-Ornithine => L-Citrulline. Carbamoyl phosphate + L-Ornithine <=> Orthophosphate + L-Citrulline (R01398, EC 2.1.3.3). Catalysed by ornithine carbamoyltransferase: argF (I3V23_06125).
2. L-Citrulline + L-Aspartate => N-(L-Arginino)succinate. ATP + L-Citrulline + L-Aspartate <=> AMP + Diphosphate + N-(L-Arginino)succinate (R01954, EC 6.3.4.5). Catalysed by argininosuccinate synthase: I3V23_08485.
3. N-(L-Arginino)succinate => L-Arginine + Fumarate. N-(L-Arginino)succinate <=> Fumarate + L-Arginine (R01086, EC 4.3.2.1). Catalysed by argininosuccinate lyase: argH (I3V23_08270).

Reaction sequence 15
1. L-Serine => O-Acetyl-L-serine. L-Serine + Acetyl-CoA <=> O-Acetyl-L-serine + CoA (R00586, EC 2.3.1.30). Catalysed by serine O-acetyltransferase: cysE (I3V23_02600).
2. O-Acetyl-L-serine + Hydrogen sulfide => L-Cysteine. O-Acetyl-L-serine + Hydrogen sulfide <=> L-Cysteine + Acetate (R00897, EC 2.5.1.47). Catalysed by cysteine synthase: I3V23_01990.

Reaction sequence 16 (genes listed for only part of it)
1. 5-Phospho-alpha-D-ribose 1-diphosphate => 1-(5-Phospho-D-ribosyl)-ATP. 1-(5-Phospho-D-ribosyl)-ATP + Diphosphate <=> ATP + 5-Phospho-alpha-D-ribose 1-diphosphate (R01071, EC 2.4.2.17). Catalysed by ATP phosphoribosyltransferase: I3V23_07005; ATP phosphoribosyltransferase regulatory subunit: I3V23_07010.
2. 1-(5-Phospho-D-ribosyl)-ATP => Phosphoribosyl-AMP. 1-(5-Phospho-D-ribosyl)-ATP + H2O <=> Phosphoribosyl-AMP + Diphosphate (R04035, EC 3.6.1.31). Catalysed by phosphoribosyl-ATP pyrophosphohydrolase: I3V23_13025.
3. Phosphoribosyl-AMP => 5-(5-Phospho-D-ribosylaminoformimino)-1-(5-phosphoribosyl)-imidazole-4-carboxamide. Phosphoribosyl-AMP + H2O <=> 5-(5-Phospho-D-ribosylaminoformimino)-1-(5-phosphoribosyl)-imidazole-4-carboxamide (R04037, EC 3.5.4.19). Catalysed by phosphoribosyl-AMP cyclohydrolase: hisI (I3V23_01375).
4. 5-(5-Phospho-D-ribosylaminoformimino)-1-(5-phosphoribosyl)-imidazole-4-carboxamide <=> N-(5'-Phospho-D-1'-ribulosylformimino)-5-amino-1-(5''-phospho-D-ribosyl)-4-imidazolecarboxamide (R04640, EC 5.3.1.16). Catalysed by phosphoribosylformimino-5-aminoimidazole carboxamide ribotide isomerase: hisA (I3V23_13035).
5. N-(5'-Phospho-D-1'-ribulosylformimino)-5-amino-1-(5''-phospho-D-ribosyl)-4-imidazolecarboxamide => D-erythro-1-(Imidazol-4-yl)glycerol 3-phosphate. N-(5'-Phospho-D-1'-ribulosylformimino)-5-amino-1-(5''-phospho-D-ribosyl)-4-imidazolecarboxamide + L-Glutamine <=> D-erythro-1-(Imidazol-4-yl)glycerol 3-phosphate + 1-(5'-Phosphoribosyl)-5-amino-4-imidazolecarboxamide + L-Glutamate (R04558, EC 4.3.2.10). Catalysed by imidazole glycerol-phosphate synthase subunit HisF: hisF (I3V23_13030); imidazole glycerol-phosphate synthase subunit HisH: hisH (I3V23_13040).
6. D-erythro-1-(Imidazol-4-yl)glycerol 3-phosphate => 3-(Imidazol-4-yl)-2-oxopropyl phosphate. D-erythro-1-(Imidazol-4-yl)glycerol 3-phosphate <=> 3-(Imidazol-4-yl)-2-oxopropyl phosphate + H2O (R03457, EC 4.2.1.19). Catalysed by imidazoleglycerol-phosphate dehydratase: hisB (I3V23_13045).
7. 3-(Imidazol-4-yl)-2-oxopropyl phosphate => L-Histidinol phosphate. L-Histidinol phosphate + 2-Oxoglutarate <=> 3-(Imidazol-4-yl)-2-oxopropyl phosphate + L-Glutamate (R03243, EC 2.6.1.9). Catalysed by histidinol-phosphate aminotransferase: I3V23_06085, I3V23_06950.
8. L-Histidinol phosphate => L-Histidinol. Reaction R03013. No gene is listed for this step.
9. L-Histidinol => L-Histidinal. L-Histidinol + NAD+ <=> L-Histidinal + NADH + H+ (R03012, EC 1.1.1.23). Catalysed by histidinol dehydrogenase: hisD (I3V23_12585).
10. L-Histidinal => L-Histidine. L-Histidinal + H2O + NAD+ <=> L-Histidine + NADH + H+ (R01163, EC 1.1.1.23). Catalysed by histidinol dehydrogenase: hisD.

Reaction sequence 17
1. Chorismate => Prephenate. Reaction R01715 (I3V23_10905), as in step 1 of reaction sequence 10.
2. Prephenate => 3-(4-Hydroxyphenyl)pyruvate. Prephenate + NAD+ <=> 3-(4-Hydroxyphenyl)pyruvate + CO2 + NADH + H+ (R01728, EC 1.3.1.12). Catalysed by cyclohexadieny/prephenate dehydrogenase: I3V23_06080.
3. 3-(4-Hydroxyphenyl)pyruvate => L-Tyrosine. L-Tyrosine + 2-Oxoglutarate <=> 3-(4-Hydroxyphenyl)pyruvate + L-Glutamate (R00734, EC 2.6.1.1, 2.6.1.57, 2.6.1.9). Catalysed by aspartate aminotransferase: I3V23_00540; histidinol-phosphate aminotransferase: I3V23_06085, I3V23_06950; aromatic-amino-acid transaminase: I3V23_10040.

Reaction sequence 18 (genes listed for only part of it)
1. Pyruvate => (R)-2-Methylmalate. Reaction R07399. No gene is listed for this step.
2. (R)-2-Methylmalate => 2-Methylmaleate. (R)-2-Methylmalate <=> 2-Methylmaleate + H2O (R03896, EC 4.2.1.35). Catalysed by 3-isopropylmalate/(R)-2-methylmalate dehydratase large subunit: leuC (I3V23_10095); 3-isopropylmalate/(R)-2-methylmalate dehydratase small subunit: leuD (I3V23_10110).
3. 2-Methylmaleate => D-erythro-3-Methylmalate. 2-Methylmaleate + H2O <=> D-erythro-3-Methylmalate (R03898, EC 4.2.1.35). Catalysed by 3-isopropylmalate/(R)-2-methylmalate dehydratase large subunit: leuC; 3-isopropylmalate/(R)-2-methylmalate dehydratase small subunit: leuD.
4. D-erythro-3-Methylmalate => 2-Oxobutanoate. 2-Oxobutanoate + CO2 + NADH + H+ <=> D-erythro-3-Methylmalate + NAD+ (R00994, EC 1.1.1.85). Catalysed by 3-isopropylmalate dehydrogenase: leuB (I3V23_10120).

Further reactions
  L-Threonine => 2-Oxobutanoate. L-Threonine <=> 2-Oxobutanoate + Ammonia (R00996, EC 4.3.1.19). Catalysed by threonine dehydratase: I3V23_01535, I3V23_04000, ilvA (I3V23_08480).
  L-Methionine => S-Adenosyl-L-methionine. Orthophosphate + Diphosphate + S-Adenosyl-L-methionine <=> ATP + L-Methionine + H2O (R00177, EC 2.5.1.6). Catalysed by S-adenosylmethionine synthetase: I3V23_10840.
  O-Phospho-L-homoserine => L-Threonine. O-Phospho-L-homoserine + H2O <=> L-Threonine + Orthophosphate (R01466, EC 4.2.3.1). Catalysed by threonine synthase: I3V23_00500.
  D-Fructose 1,6-bisphosphate <=> D-Glyceraldehyde 3-phosphate. D-Fructose 1,6-bisphosphate <=> Glycerone phosphate + D-Glyceraldehyde 3-phosphate (R01068, EC 4.1.2.13). Catalysed by fructose-bisphosphate aldolase, class I: I3V23_01925; fructose-bisphosphate aldolase, class II: I3V23_02135, I3V23_09060.
  L-Arogenate => L-Phenylalanine. L-Arogenate <=> L-Phenylalanine + H2O + CO2 (R00691, EC 4.2.1.51). Catalysed by prephenate dehydratase: I3V23_07210.
  D-Ribose 5-phosphate => 5-Phospho-alpha-D-ribose 1-diphosphate. ATP + D-Ribose 5-phosphate <=> AMP + 5-Phospho-alpha-D-ribose 1-diphosphate (R01049, EC 2.7.6.1). Catalysed by ribose-phosphate pyrophosphokinase: I3V23_06010.
  N6-(L-1,3-Dicarboxypropyl)-L-lysine => L-Lysine. N6-(L-1,3-Dicarboxypropyl)-L-lysine + NAD+ + H2O <=> L-Lysine + 2-Oxoglutarate + NADH + H+ (R00715, EC 1.5.1.7). Catalysed by saccharopine dehydrogenase (NAD+, L-lysine forming): I3V23_07855.
  Pyruvate => Oxaloacetate. ATP + Pyruvate + HCO3- <=> ADP + Orthophosphate + Oxaloacetate (R00344, EC 6.4.1.1). Catalysed by pyruvate carboxylase: I3V23_13075.
  3-Methyl-2-oxobutanoic acid => alpha-Isopropylmalate. alpha-Isopropylmalate + CoA <=> Acetyl-CoA + 3-Methyl-2-oxobutanoic acid + H2O (R01213, EC 2.3.3.13). Catalysed by 2-isopropylmalate synthase: I3V23_03200, I3V23_06785.
  alpha-Isopropylmalate => (2R,3S)-3-Isopropylmalate. (2R,3S)-3-Isopropylmalate <=> alpha-Isopropylmalate (R10170, EC 4.2.1.33). Catalysed by 3-isopropylmalate/(R)-2-methylmalate dehydratase large subunit: leuC; 3-isopropylmalate/(R)-2-methylmalate dehydratase small subunit: leuD.
  (2R,3S)-3-Isopropylmalate => 4-Methyl-2-oxopentanoate. (2R,3S)-3-Isopropylmalate + NAD+ <=> 4-Methyl-2-oxopentanoate + CO2 + NADH + H+ (R10052, EC 1.1.1.85). Catalysed by 3-isopropylmalate dehydrogenase: leuB.
  L-Aspartate <=> Oxaloacetate. L-Aspartate + 2-Oxoglutarate <=> Oxaloacetate + L-Glutamate (R00355, EC 2.6.1.1). Catalysed by aspartate aminotransferase: I3V23_00540.
  L-Glutamate => L-Glutamine. ATP + L-Glutamate + Ammonia <=> ADP + Orthophosphate + L-Glutamine (R00253, EC 6.3.1.2). Catalysed by glutamine synthetase: glnA (I3V23_02395), I3V23_12000, I3V23_12010.
  L-Glutamine => L-Glutamate. 2 L-Glutamate + NADP+ <=> L-Glutamine + 2-Oxoglutarate + NADPH + H+ (R00114, EC 1.4.1.13). Catalysed by glutamate synthase (NADPH) large chain: gltB (I3V23_09030); glutamate synthase (NADPH) small chain: I3V23_09040.
  L-Threonine <=> Glycine. L-Threonine <=> Glycine + Acetaldehyde (R00751, EC 4.1.2.48). Catalysed by threonine aldolase: I3V23_06000.
  Glycine <=> L-Serine. 5,10-Methylenetetrahydrofolate + Glycine + H2O <=> Tetrahydrofolate + L-Serine (R00945, EC 2.1.2.1). Catalysed by glycine hydroxymethyltransferase: I3V23_12235.
  L-Serine => Pyruvate. L-Serine <=> Pyruvate + Ammonia (R00220, EC 4.3.1.17, 4.3.1.19). Catalysed by L-serine dehydratase: I3V23_08120; threonine dehydratase: I3V23_01535, I3V23_04000, ilvA.
  (S)-1-Pyrroline-5-carboxylate => L-Proline. L-Proline + NAD+ <=> (S)-1-Pyrroline-5-carboxylate + NADH + H+ (R01248, EC 1.5.1.2). Catalysed by pyrroline-5-carboxylate reductase: I3V23_05915.
  O-Phospho-L-serine => L-Cysteine. O-Phospho-L-serine + Hydrogen sulfide <=> L-Cysteine + Orthophosphate (R07274, EC 2.5.1.47). Catalysed by cysteine synthase: I3V23_01990.
  L-Histidinol => L-Histidine. L-Histidinol + 2 NAD+ + H2O <=> L-Histidine + 2 NADH + 2 H+ (R01158, EC 1.1.1.23). Catalysed by histidinol dehydrogenase: hisD.
  L-Leucine <=> 4-Methyl-2-oxopentanoate. L-Leucine + 2-Oxoglutarate <=> 4-Methyl-2-oxopentanoate + L-Glutamate (R01090, EC 2.6.1.42). Catalysed by branched-chain amino acid aminotransferase: I3V23_08615, I3V23_10185, I3V23_11275.

This pathway is Biosynthesis of amino acids - Rhodobacterales bacterium HKCCA1288.
KEGG pathway rbx01230
Class: Pathway map

Modules complete in this genome
  Valine/isoleucine biosynthesis, pyruvate => valine / 2-oxobutanoate => isoleucine (M00019)
  Serine biosynthesis, glycerate-3P => serine (M00020)
  Cysteine biosynthesis, serine => cysteine (M00021)
  Shikimate pathway, phosphoenolpyruvate + erythrose-4P => chorismate (M00022)
  Tryptophan biosynthesis, chorismate => tryptophan (M00023)
  Phenylalanine biosynthesis, chorismate => phenylpyruvate => phenylalanine (M00024)
  Ornithine biosynthesis, glutamate => ornithine (M00028)
  Tyrosine biosynthesis, chorismate => arogenate => tyrosine (M00040)
  Citrate cycle, first carbon oxidation, oxaloacetate => 2-oxoglutarate (M00010)
  Glycolysis, core module involving three-carbon compounds (M00002)
  PRPP biosynthesis, ribose-5P => PRPP (M00005)
  Pentose phosphate pathway, non-oxidative phase, fructose-6P => ribose-5P (M00007)
  Proline biosynthesis, glutamate => proline (M00015)
  Lysine biosynthesis, succinyl-DAP pathway, aspartate => lysine (M00016)
  Methionine biosynthesis, aspartate => homoserine => methionine (M00017)
  Isoleucine biosynthesis, threonine => 2-oxobutanoate => isoleucine (M00570)
  Leucine biosynthesis, 2-oxoisovalerate => 2-oxoisocaproate (M00432)
  Arginine biosynthesis, ornithine => arginine (M00844)
